A KEGG organism pathway
Organism: Mesorhizobium maamorense (Prokaryotes > Bacteria > Alphaproteobacteria > Mesorhizobium)
The steps and any description are KEGG's general ones. This genome's genes are matched to them by orthology.
Only part of this genome's gene assignments is listed here.

Reaction sequence 1 (genes listed for only part of it)
1. 5-Phospho-alpha-D-ribose 1-diphosphate <=> 1-(5-Phospho-D-ribosyl)-ATP. 1-(5-Phospho-D-ribosyl)-ATP + Diphosphate <=> ATP + 5-Phospho-alpha-D-ribose 1-diphosphate (R01071, EC 2.4.2.17). Catalysed by ATP phosphoribosyltransferase: hisG (ACIU1A_19245); ATP phosphoribosyltransferase regulatory subunit: ACIU1A_19250.
2. 1-(5-Phospho-D-ribosyl)-ATP <=> Phosphoribosyl-AMP. Reaction R04035.
3. Phosphoribosyl-AMP <=> 5-(5-Phospho-D-ribosylaminoformimino)-1-(5-phosphoribosyl)-imidazole-4-carboxamide. Phosphoribosyl-AMP + H2O <=> 5-(5-Phospho-D-ribosylaminoformimino)-1-(5-phosphoribosyl)-imidazole-4-carboxamide (R04037, EC 3.5.4.19). Catalysed by phosphoribosyl-AMP cyclohydrolase: hisI (ACIU1A_12530).
4. 5-(5-Phospho-D-ribosylaminoformimino)-1-(5-phosphoribosyl)-imidazole-4-carboxamide <=> N-(5'-Phospho-D-1'-ribulosylformimino)-5-amino-1-(5''-phospho-D-ribosyl)-4-imidazolecarboxamide. Reaction R04640.
5. N-(5'-Phospho-D-1'-ribulosylformimino)-5-amino-1-(5''-phospho-D-ribosyl)-4-imidazolecarboxamide <=> D-erythro-1-(Imidazol-4-yl)glycerol 3-phosphate. Reaction R04558.
6. D-erythro-1-(Imidazol-4-yl)glycerol 3-phosphate <=> 3-(Imidazol-4-yl)-2-oxopropyl phosphate. Reaction R03457.
7. 3-(Imidazol-4-yl)-2-oxopropyl phosphate <=> L-Histidinol phosphate. Reaction R03243.
8. L-Histidinol phosphate <=> L-Histidinol. L-Histidinol phosphate + H2O <=> L-Histidinol + Orthophosphate (R03013, EC 3.1.3.15). Catalysed by histidinol-phosphatase: hisN (ACIU1A_22925).
9. L-Histidinol <=> L-Histidinal. L-Histidinol + NAD+ <=> L-Histidinal + NADH + H+ (R03012, EC 1.1.1.23). Catalysed by histidinol dehydrogenase: hisD (ACIU1A_20375).
10. L-Histidinal <=> L-Histidine. L-Histidinal + H2O + NAD+ <=> L-Histidine + NADH + H+ (R01163, EC 1.1.1.23). Catalysed by histidinol dehydrogenase: hisD.

Reaction sequence 2 (genes listed for only part of it)
1. L-Glutamate <=> L-Glutamyl-tRNA(Glu). tRNA(Glu) + L-Glutamate + ATP <=> L-Glutamyl-tRNA(Glu) + Diphosphate + AMP (R05578, EC 6.1.1.17). Catalysed by glutamyl-tRNA synthetase: gltX (ACIU1A_11405), gltX (ACIU1A_12120).
2. L-Glutamyl-tRNA(Glu) <=> (S)-4-Amino-5-oxopentanoate. Reaction R04109.
3. (S)-4-Amino-5-oxopentanoate <=> 5-Aminolevulinate. Reaction R02272.
4. 5-Aminolevulinate <=> Porphobilinogen. 2 5-Aminolevulinate <=> Porphobilinogen + 2 H2O (R00036, EC 4.2.1.24). Catalysed by porphobilinogen synthase: hemB (ACIU1A_08615).
5. Porphobilinogen <=> Hydroxymethylbilane. 4 Porphobilinogen + H2O <=> Hydroxymethylbilane + 4 Ammonia (R00084, EC 2.5.1.61). Catalysed by hydroxymethylbilane synthase: hemC (ACIU1A_26895).
6. Hydroxymethylbilane <=> Uroporphyrinogen III. Reaction R03165.
7. Uroporphyrinogen III <=> Coproporphyrinogen III. Uroporphyrinogen III <=> Coproporphyrinogen III + 4 CO2 (R03197, EC 4.1.1.37). Catalysed by uroporphyrinogen decarboxylase: hemE (ACIU1A_27920).
8. Coproporphyrinogen III <=> Protoporphyrinogen IX. Coproporphyrinogen III + Oxygen <=> Protoporphyrinogen IX + 2 CO2 + 2 H2O (R03220, EC 1.3.3.3). Catalysed by coproporphyrinogen III oxidase: hemF (ACIU1A_21535).
9. Protoporphyrinogen IX => Protoporphyrin. Reaction R03222 or R09489 or R12605.
10. Protoporphyrin <=> Heme. Reaction R00310.

Reaction sequence 3 (genes listed for only part of it)
1. L-Glutamyl-tRNA(Glu) <=> (S)-4-Amino-5-oxopentanoate. Reaction R04109.
2. (S)-4-Amino-5-oxopentanoate <=> 5-Aminolevulinate. Reaction R02272.
3. 5-Aminolevulinate <=> Porphobilinogen. Reaction R00036 (hemB), as in step 4 of reaction sequence 2.
4. Porphobilinogen <=> Hydroxymethylbilane. Reaction R00084 (hemC), as in step 5 of reaction sequence 2.
5. Hydroxymethylbilane <=> Uroporphyrinogen III. Reaction R03165.
6. Uroporphyrinogen III <=> Precorrin 2. 2 S-Adenosyl-L-methionine + Uroporphyrinogen III <=> 2 S-Adenosyl-L-homocysteine + Precorrin 2 (R03194, EC 2.1.1.107). Catalysed by uroporphyrin-III C-methyltransferase / precorrin-2 dehydrogenase / sirohydrochlorin ferrochelatase: cysG (ACIU1A_23580); uroporphyrin-III C-methyltransferase: cobA (ACIU1A_13980).
7. Precorrin 2 <=> Sirohydrochlorin. Precorrin 2 + NAD+ <=> Sirohydrochlorin + NADH + H+ (R03947, EC 1.3.1.76). Catalysed by uroporphyrin-III C-methyltransferase / precorrin-2 dehydrogenase / sirohydrochlorin ferrochelatase: cysG.
8. Sirohydrochlorin <=> Siroheme. Siroheme + 2 H+ <=> Fe2+ + Sirohydrochlorin (R02864, EC 4.99.1.4). Catalysed by uroporphyrin-III C-methyltransferase / precorrin-2 dehydrogenase / sirohydrochlorin ferrochelatase: cysG.

Reaction sequence 4 (genes listed for only part of it)
1. Ammonia <=> L-Glutamine. ATP + L-Glutamate + Ammonia <=> ADP + Orthophosphate + L-Glutamine (R00253, EC 6.3.1.2). Catalysed by glutamine synthetase: ACIU1A_05100, ACIU1A_23015.
2. L-Glutamine <=> Carbamoyl phosphate. 2 ATP + L-Glutamine + HCO3- + H2O <=> 2 ADP + Orthophosphate + L-Glutamate + Carbamoyl phosphate (R00575, EC 6.3.5.5). Catalysed by carbamoyl-phosphate synthase large subunit: carB (ACIU1A_20830); carbamoyl-phosphate synthase small subunit: carA (ACIU1A_20755).
3. Carbamoyl phosphate <=> L-Citrulline. Carbamoyl phosphate + L-Ornithine <=> Orthophosphate + L-Citrulline (R01398, EC 2.1.3.3). Catalysed by ornithine carbamoyltransferase: argF (ACIU1A_32010).
4. L-Citrulline <=> N-(L-Arginino)succinate. ATP + L-Citrulline + L-Aspartate <=> AMP + Diphosphate + N-(L-Arginino)succinate (R01954, EC 6.3.4.5). Catalysed by argininosuccinate synthase: ACIU1A_27460.
5. N-(L-Arginino)succinate <=> L-Arginine. N-(L-Arginino)succinate <=> Fumarate + L-Arginine (R01086, EC 4.3.2.1). Catalysed by argininosuccinate lyase: argH (ACIU1A_24465).
6. L-Arginine <=> CO2 + Ammonia. Reaction R13308.

Reaction sequence 5
1. 3-Methyl-2-oxobutanoic acid + Acetyl-CoA <=> alpha-Isopropylmalate. alpha-Isopropylmalate + CoA <=> Acetyl-CoA + 3-Methyl-2-oxobutanoic acid + H2O (R01213, EC 2.3.3.13). Catalysed by 2-isopropylmalate synthase: cimA (ACIU1A_07205), leuA (ACIU1A_21760).
2. alpha-Isopropylmalate <=> (2R,3S)-3-Isopropylmalate. alpha-Isopropylmalate <=> 2-Isopropylmaleate + H2O (R03968, EC 4.2.1.33). Catalysed by 3-isopropylmalate/(R)-2-methylmalate dehydratase small subunit: leuD (ACIU1A_27835). Then: (2R,3S)-3-Isopropylmalate <=> 2-Isopropylmaleate + H2O (R04001, EC 4.2.1.33). Catalysed by 3-isopropylmalate/(R)-2-methylmalate dehydratase small subunit: leuD.
3. (2R,3S)-3-Isopropylmalate => 4-Methyl-2-oxopentanoate. (2R,3S)-3-Isopropylmalate + NAD+ <=> (2S)-2-Isopropyl-3-oxosuccinate + NADH + H+ (R04426, EC 1.1.1.85). Catalysed by 3-isopropylmalate dehydrogenase: leuB (ACIU1A_27540). Then: 4-Methyl-2-oxopentanoate + CO2 <=> (2S)-2-Isopropyl-3-oxosuccinate (R01652). Non-enzymatic.

Further reactions
* Pyruvate <=> (S)-2-Acetolactate. (S)-2-Acetolactate + CO2 <=> 2 Pyruvate (R00226, EC 2.2.1.6). Catalysed by acetolactate synthase I/III small subunit: ilvN (ACIU1A_14135).
* (S)-2-Acetolactate <=> 3-Hydroxy-3-methyl-2-oxobutanoic acid (R05071, EC 1.1.1.86). Catalysed by ketol-acid reductoisomerase: ilvC (ACIU1A_14050).
* 3-Hydroxy-3-methyl-2-oxobutanoic acid <=> (R)-2,3-Dihydroxy-3-methylbutanoate. (R)-2,3-Dihydroxy-3-methylbutanoate + NADP+ <=> 3-Hydroxy-3-methyl-2-oxobutanoic acid + NADPH + H+ (R04440, EC 1.1.1.86). Catalysed by ketol-acid reductoisomerase: ilvC.
* 2-Oxobutanoate <=> (S)-2-Aceto-2-hydroxybutanoate. Pyruvate + 2-Oxobutanoate <=> (S)-2-Aceto-2-hydroxybutanoate + CO2 (R08648, EC 2.2.1.6). Catalysed by acetolactate synthase I/III small subunit: ilvN.
* (S)-2-Aceto-2-hydroxybutanoate <=> (R)-3-Hydroxy-3-methyl-2-oxopentanoate (R05069, EC 1.1.1.86). Catalysed by ketol-acid reductoisomerase: ilvC.
* (R)-3-Hydroxy-3-methyl-2-oxopentanoate <=> (R)-2,3-Dihydroxy-3-methylpentanoate. (R)-2,3-Dihydroxy-3-methylpentanoate + NADP+ <=> (R)-3-Hydroxy-3-methyl-2-oxopentanoate + NADPH + H+ (R05068, EC 1.1.1.86). Catalysed by ketol-acid reductoisomerase: ilvC.
* Glycolate + Oxygen <=> Glyoxylate + Hydrogen peroxide (R00475, EC 1.1.3.15). Catalysed by glycolate dehydrogenase FAD-binding subunit: glcE (ACIU1A_19285).
* Glycine <=> L-Serine. 5,10-Methylenetetrahydrofolate + Glycine + H2O <=> Tetrahydrofolate + L-Serine (R00945, EC 2.1.2.1). Catalysed by glycine hydroxymethyltransferase: glyA (ACIU1A_02105).
* Glycine <=> Ammonia. Glycine + Tetrahydrofolate + NAD+ <=> 5,10-Methylenetetrahydrofolate + Ammonia + CO2 + NADH + H+ (R01221, EC 1.4.1.27). Catalysed by dihydrolipoyl dehydrogenase: lpdA (ACIU1A_10815), lpdA (ACIU1A_26675), lpdA (ACIU1A_27845); glycine cleavage system T protein (aminomethyltransferase): gcvT (ACIU1A_12380); glycine cleavage system H protein: gcvH (ACIU1A_12385).
* GTP <=> 2,5-Diamino-6-(5-phospho-D-ribosylamino)pyrimidin-4(3H)-one. GTP + 4 H2O <=> Formate + 2,5-Diamino-6-(5-phospho-D-ribosylamino)pyrimidin-4(3H)-one + 2 Orthophosphate (R00425, EC 3.5.4.25). Catalysed by 3,4-dihydroxy 2-butanone 4-phosphate synthase / GTP cyclohydrolase II: ribB (ACIU1A_05930).
* D-Ribulose 5-phosphate <=> L-3,4-Dihydroxybutan-2-one 4-phosphate. D-Ribulose 5-phosphate <=> L-3,4-Dihydroxybutan-2-one 4-phosphate + Formate (R07281, EC 4.1.99.12). Catalysed by 3,4-dihydroxy 2-butanone 4-phosphate synthase / GTP cyclohydrolase II: ribB.
* 2-Polyprenyl-6-hydroxyphenol <=> 2-Polyprenyl-6-methoxyphenol. 2-Polyprenyl-6-hydroxyphenol + S-Adenosyl-L-methionine <=> 2-Polyprenyl-6-methoxyphenol + S-Adenosyl-L-homocysteine (R08769, EC 2.1.1.222). Catalysed by 2-polyprenyl-6-hydroxyphenyl methylase / 3-demethylubiquinone-9 3-methyltransferase: ubiG (ACIU1A_24205).
* 3-Demethylubiquinol <=> Ubiquinol. S-Adenosyl-L-methionine + 3-Demethylubiquinol <=> S-Adenosyl-L-homocysteine + Ubiquinol (R12657, EC 2.1.1.64). Catalysed by 2-polyprenyl-6-hydroxyphenyl methylase / 3-demethylubiquinone-9 3-methyltransferase: ubiG.
* D-Fructose 6-phosphate <=> D-Mannose 6-phosphate. D-Mannose 6-phosphate <=> D-Fructose 6-phosphate (R00772, EC 5.3.1.8). Catalysed by mannose-1-phosphate guanylyltransferase / mannose-6-phosphate isomerase: ACIU1A_06355.
* D-Mannose 1-phosphate <=> GDP-mannose. GTP + D-Mannose 1-phosphate <=> Diphosphate + GDP-mannose (R00885, EC 2.7.7.13). Catalysed by mannose-1-phosphate guanylyltransferase / mannose-6-phosphate isomerase: ACIU1A_06355.
* Glycine <=> 5-Aminolevulinate. Succinyl-CoA + Glycine <=> 5-Aminolevulinate + CoA + CO2 (R00830, EC 2.3.1.37). Catalysed by 5-aminolevulinate synthase: hemA (ACIU1A_32310).
* Indoleglycerol phosphate <=> Indole. Indoleglycerol phosphate <=> Indole + D-Glyceraldehyde 3-phosphate (R02340, EC 4.2.1.20). Catalysed by tryptophan synthase alpha chain: trpA (ACIU1A_29855).
* L-Methionine <=> S-Adenosyl-L-methionine. Orthophosphate + Diphosphate + S-Adenosyl-L-methionine <=> ATP + L-Methionine + H2O (R00177, EC 2.5.1.6). Catalysed by S-adenosylmethionine synthetase: metK (ACIU1A_02100), metK (ACIU1A_31620).
* L-Aspartate <=> 4-Phospho-L-aspartate. ATP + L-Aspartate <=> ADP + 4-Phospho-L-aspartate (R00480, EC 2.7.2.4). Catalysed by aspartate kinase: ACIU1A_24195.
* (2S,4S)-4-Hydroxy-2,3,4,5-tetrahydrodipicolinate <=> 2,3,4,5-Tetrahydrodipicolinate. 2,3,4,5-Tetrahydrodipicolinate + NAD+ + H2O <=> (2S,4S)-4-Hydroxy-2,3,4,5-tetrahydrodipicolinate + NADH + H+ (R04198, EC 1.17.1.8). Catalysed by 4-hydroxy-tetrahydrodipicolinate reductase: dapB (ACIU1A_07650), dapB (ACIU1A_28410).
* (2S,4S)-4-Hydroxy-2,3,4,5-tetrahydrodipicolinate <=> 2,3,4,5-Tetrahydrodipicolinate. 2,3,4,5-Tetrahydrodipicolinate + NADP+ + H2O <=> (2S,4S)-4-Hydroxy-2,3,4,5-tetrahydrodipicolinate + NADPH + H+ (R04199, EC 1.17.1.8). Catalysed by 4-hydroxy-tetrahydrodipicolinate reductase: dapB.
* LL-2,6-Diaminoheptanedioate <=> meso-2,6-Diaminoheptanedioate (R02735, EC 5.1.1.7). Catalysed by diaminopimelate epimerase: dapF (ACIU1A_26585).
* Phosphoenolpyruvate + D-Erythrose 4-phosphate <=> 2-Dehydro-3-deoxy-D-arabino-heptonate 7-phosphate. Phosphoenolpyruvate + D-Erythrose 4-phosphate + H2O <=> 2-Dehydro-3-deoxy-D-arabino-heptonate 7-phosphate + Orthophosphate (R01826, EC 2.5.1.54). Catalysed by 3-deoxy-7-phosphoheptulonate synthase: ACIU1A_29620.
* 2-Dehydro-3-deoxy-D-arabino-heptonate 7-phosphate <=> 3-Dehydroquinate. 2-Dehydro-3-deoxy-D-arabino-heptonate 7-phosphate <=> 3-Dehydroquinate + Orthophosphate (R03083, EC 4.2.3.4). Catalysed by 3-dehydroquinate synthase: aroB (ACIU1A_24710).
* 3-Dehydroquinate <=> 3-Dehydroshikimate. 3-Dehydroquinate <=> 3-Dehydroshikimate + H2O (R03084, EC 4.2.1.10). Catalysed by 3-dehydroquinate dehydratase II: aroQ (ACIU1A_10175).
* Shikimate 3-phosphate <=> 5-O-(1-Carboxyvinyl)-3-phosphoshikimate. Phosphoenolpyruvate + Shikimate 3-phosphate <=> Orthophosphate + 5-O-(1-Carboxyvinyl)-3-phosphoshikimate (R03460, EC 2.5.1.19). Catalysed by 3-phosphoshikimate 1-carboxyvinyltransferase: aroA (ACIU1A_30480).
* Isocitrate <=> Glyoxylate. Isocitrate <=> Succinate + Glyoxylate (R00479, EC 4.1.3.1). Catalysed by isocitrate/methylisocitrate lyase: aceA (ACIU1A_20180).
* (S)-Malate <=> Oxaloacetate. (S)-Malate + NAD+ <=> Oxaloacetate + NADH + H+ (R00342, EC 1.1.1.37). Catalysed by malate dehydrogenase: mdh (ACIU1A_26620).
* D-Glucose 1-phosphate <=> ADP-glucose. ATP + D-Glucose 1-phosphate <=> Diphosphate + ADP-glucose (R00948, EC 2.7.7.27). Catalysed by glucose-1-phosphate adenylyltransferase: glgC (ACIU1A_06445).
* L-Serine <=> O-Acetyl-L-serine. L-Serine + Acetyl-CoA <=> O-Acetyl-L-serine + CoA (R00586, EC 2.3.1.30). Catalysed by serine O-acetyltransferase: cysE (ACIU1A_10070).
* Indoleglycerol phosphate <=> L-Tryptophan. L-Serine + Indoleglycerol phosphate <=> L-Tryptophan + D-Glyceraldehyde 3-phosphate + H2O (R02722, EC 4.2.1.20). Catalysed by tryptophan synthase alpha chain: trpA.
* O-Phospho-L-homoserine <=> L-Threonine. O-Phospho-L-homoserine + H2O <=> L-Threonine + Orthophosphate (R01466, EC 4.2.3.1). Catalysed by threonine synthase: thrC (ACIU1A_06100).
* dTDP-glucose <=> dTDP-4-oxo-6-deoxy-D-glucose. dTDP-glucose <=> dTDP-4-oxo-6-deoxy-D-glucose + H2O (R06513, EC 4.2.1.46). Catalysed by dTDP-glucose 4,6-dehydratase: rfbB (ACIU1A_06290).
* dTDP-4-dehydro-beta-L-rhamnose <=> dTDP-L-rhamnose. dTDP-L-rhamnose + NADP+ <=> dTDP-4-dehydro-beta-L-rhamnose + NADPH + H+ (R02777, EC 1.1.1.133). Catalysed by dTDP-4-dehydrorhamnose reductase: rfbD (ACIU1A_06295).
* Phenylpyruvate <=> L-Phenylalanine. L-Phenylalanine + 2-Oxoglutarate <=> Phenylpyruvate + L-Glutamate (R00694, EC 2.6.1.1). Catalysed by aspartate aminotransferase: ACIU1A_20930.
* Acetyl-CoA <=> Malonyl-CoA. ATP + Acetyl-CoA + HCO3- <=> ADP + Orthophosphate + Malonyl-CoA (R00742, EC 6.4.1.2). Catalysed by acetyl-CoA carboxylase, biotin carboxylase subunit: accC (ACIU1A_10165); acetyl-CoA carboxylase carboxyl transferase subunit beta: accD (ACIU1A_29850); acetyl-CoA carboxylase biotin carboxyl carrier protein: accB (ACIU1A_10170).
* Acetate <=> Acetyl-CoA. ATP + Acetate + CoA <=> AMP + Diphosphate + Acetyl-CoA (R00235, EC 6.2.1.1). Catalysed by acetyl-CoA synthetase: acs (ACIU1A_26435).
* Malonyl-CoA <=> Dodecanoyl-[acyl-carrier protein]. Malonyl-CoA + Acetyl-CoA <=> Dodecanoyl-[acyl-carrier protein] (R11671). Catalysed by enoyl-[acyl-carrier protein] reductase I: fabI (ACIU1A_05910), fabI (ACIU1A_31695).
* L-Aspartate <=> Oxaloacetate. L-Aspartate + 2-Oxoglutarate <=> Oxaloacetate + L-Glutamate (R00355, EC 2.6.1.1). Catalysed by aspartate aminotransferase: ACIU1A_20930.
* Oxaloacetate <=> Phosphoenolpyruvate. ATP + Oxaloacetate <=> ADP + Phosphoenolpyruvate + CO2 (R00341, EC 4.1.1.49). Catalysed by phosphoenolpyruvate carboxykinase (ATP): ACIU1A_29765.
* Pyruvate <=> Phosphoenolpyruvate. ATP + Pyruvate <=> ADP + Phosphoenolpyruvate (R00200, EC 2.7.1.40). Catalysed by pyruvate kinase: pyk (ACIU1A_25570).
* Pyruvate <=> Acetyl-CoA. Pyruvate + CoA + NAD+ <=> Acetyl-CoA + CO2 + NADH + H+ (R00209, EC 1.2.1.104). Catalysed by pyruvate dehydrogenase E1 component subunit alpha: pdhA (ACIU1A_10790); dihydrolipoyl dehydrogenase: lpdA.
* Sinapyl alcohol <=> Syringyl lignin (R03919, EC 1.11.1.21). Catalysed by catalase-peroxidase: katG (ACIU1A_19115).
* L-Tyrosine <=> 3-(4-Hydroxyphenyl)pyruvate. L-Tyrosine + 2-Oxoglutarate <=> 3-(4-Hydroxyphenyl)pyruvate + L-Glutamate (R00734, EC 2.6.1.1). Catalysed by aspartate aminotransferase: ACIU1A_20930.
* Coniferyl alcohol <=> Guaiacyl lignin (R02596, EC 1.11.1.21). Catalysed by catalase-peroxidase: katG.
* 4-Coumaryl alcohol <=> p-Hydroxyphenyl lignin (R04007, EC 1.11.1.21). Catalysed by catalase-peroxidase: katG.
* 2-Oxoglutarate <=> Succinyl-CoA. 2-Oxoglutarate + CoA + NAD+ <=> Succinyl-CoA + CO2 + NADH + H+ (R08549, EC 1.2.1.105). Catalysed by dihydrolipoyl dehydrogenase: lpdA; 2-oxoglutarate dehydrogenase E2 component (dihydrolipoamide succinyltransferase): odhB (ACIU1A_26660).
* L-Glutamate <=> 2-Oxoglutarate. 2 L-Glutamate + NADP+ <=> L-Glutamine + 2-Oxoglutarate + NADPH + H+ (R00114, EC 1.4.1.13). Catalysed by glutamate synthase (NADPH) large chain: gltB (ACIU1A_22900).
* L-Glutamate <=> L-Glutamyl 5-phosphate. ATP + L-Glutamate <=> ADP + L-Glutamyl 5-phosphate (R00239, EC 2.7.2.11). Catalysed by glutamate 5-kinase: proB (ACIU1A_26250).
* N-Acetyl-L-glutamate <=> N-Acetyl-L-glutamate 5-phosphate. ATP + N-Acetyl-L-glutamate <=> ADP + N-Acetyl-L-glutamate 5-phosphate (R02649, EC 2.7.2.8). Catalysed by acetylglutamate kinase: argB (ACIU1A_28985).
* L-Glutamate + L-Aspartate 4-semialdehyde <=> 2-Oxoglutarate + L-2,4-Diaminobutanoate (R06977, EC 2.6.1.76). Catalysed by diaminobutyrate-2-oxoglutarate transaminase: ectB (ACIU1A_01910).
* Uroporphyrinogen I <=> Coproporphyrinogen I. Uroporphyrinogen I <=> Coproporphyrinogen I + 4 CO2 (R04972, EC 4.1.1.37). Catalysed by uroporphyrinogen decarboxylase: hemE.
* L-Serine <=> O-Phospho-L-serine. O-Phospho-L-serine + H2O <=> L-Serine + Orthophosphate (R00582, EC 3.1.3.3). Catalysed by phosphoserine phosphatase: serB (ACIU1A_14195).
* L-Serine <=> L-Cysteine. L-Serine + Hydrogen sulfide <=> L-Cysteine + H2O (R00891, EC 4.2.1.22). Catalysed by cystathionine beta-synthase: ACIU1A_28035.
* L-Serine <=> L-Cystathionine. L-Serine + L-Homocysteine <=> L-Cystathionine + H2O (R01290, EC 4.2.1.22). Catalysed by cystathionine beta-synthase: ACIU1A_28035.
* L-Cystathionine <=> L-Cysteine. L-Cystathionine + H2O <=> L-Cysteine + Ammonia + 2-Oxobutanoate (R01001, EC 4.4.1.1). Catalysed by cystathionine gamma-lyase: ACIU1A_28040.
* L-Homocysteine <=> L-Methionine. 5-Methyltetrahydropteroyltri-L-glutamate + L-Homocysteine <=> Tetrahydropteroyltri-L-glutamate + L-Methionine (R04405, EC 2.1.1.14). Catalysed by 5-methyltetrahydropteroyltriglutamate--homocysteine methyltransferase: metE (ACIU1A_02090).
* Ammonia <=> L-Glutamine. L-Glutamine + H2O <=> L-Glutamate + Ammonia (R00256, EC 3.5.1.2, 6.3.5.5). Catalysed by carbamoyl-phosphate synthase large subunit: carB; carbamoyl-phosphate synthase small subunit: carA; phosphoribosylformylglycinamidine synthase subunit PurQ / glutaminase: purQ (ACIU1A_09705).
* L-Proline <=> (S)-1-Pyrroline-5-carboxylate. L-Proline + NAD+ <=> (S)-1-Pyrroline-5-carboxylate + NADH + H+ (R01248, EC 1.5.1.2). Catalysed by pyrroline-5-carboxylate reductase: proC (ACIU1A_20295).
* L-Proline <=> (S)-1-Pyrroline-5-carboxylate. L-Proline + NADP+ <=> (S)-1-Pyrroline-5-carboxylate + NADPH + H+ (R01251, EC 1.5.1.2). Catalysed by pyrroline-5-carboxylate reductase: proC.
* L-Proline <=> (S)-1-Pyrroline-5-carboxylate. L-Proline + Quinone <=> (S)-1-Pyrroline-5-carboxylate + Hydroquinone (R01253, EC 1.5.5.2). Catalysed by RHH-type transcriptional regulator, proline utilization regulon repressor / proline dehydrogenase / delta 1-pyrroline-5-carboxylate dehydrogenase: putA (ACIU1A_13235).
* CDP-diacylglycerol <=> Phosphatidylcholine. CDP-diacylglycerol + Choline <=> CMP + Phosphatidylcholine (R05794, EC 2.7.8.24). Catalysed by phosphatidylcholine synthase: pcsA (ACIU1A_11065).
* Phosphatidylethanolamine <=> Phosphatidyl-N-methylethanolamine. S-Adenosyl-L-methionine + Phosphatidylethanolamine <=> S-Adenosyl-L-homocysteine + Phosphatidyl-N-methylethanolamine (R02056, EC 2.1.1.17). Catalysed by phosphatidylethanolamine/phosphatidyl-N-methylethanolamine N-methyltransferase: pmtA (ACIU1A_28570).
* Phosphatidyl-N-methylethanolamine <=> Phosphatidyl-N-dimethylethanolamine. S-Adenosyl-L-methionine + Phosphatidyl-N-methylethanolamine <=> S-Adenosyl-L-homocysteine + Phosphatidyl-N-dimethylethanolamine (R03424, EC 2.1.1.71). Catalysed by phosphatidylethanolamine/phosphatidyl-N-methylethanolamine N-methyltransferase: pmtA.
* Phosphatidyl-N-dimethylethanolamine <=> Phosphatidylcholine. S-Adenosyl-L-methionine + Phosphatidyl-N-dimethylethanolamine <=> S-Adenosyl-L-homocysteine + Phosphatidylcholine (R01320, EC 2.1.1.71). Catalysed by phosphatidylethanolamine/phosphatidyl-N-methylethanolamine N-methyltransferase: pmtA.
* ADP <=> ATP. ATP + NDP <=> ADP + Nucleoside triphosphate (R00331, EC 2.7.4.6). Catalysed by nucleoside-diphosphate kinase: ndk (ACIU1A_07570).
* N-Acetyl-L-glutamate 5-semialdehyde <=> N-Acetyl-L-glutamate 5-phosphate. N-Acetyl-L-glutamate 5-semialdehyde + Orthophosphate + NADP+ <=> N-Acetyl-L-glutamate 5-phosphate + NADPH + H+ (R03443, EC 1.2.1.38). Catalysed by N-acetyl-gamma-glutamyl-phosphate reductase: argC (ACIU1A_08865).
* sn-Glycerol 3-phosphate <=> Glycerone phosphate. sn-Glycerol 3-phosphate + FAD <=> Glycerone phosphate + FADH2 (R00848, EC 1.1.5.3). Catalysed by glycerol-3-phosphate dehydrogenase: glpD (ACIU1A_11730).
* D-Glyceraldehyde 3-phosphate <=> Glycerone phosphate (R01015, EC 5.3.1.1). Catalysed by triosephosphate isomerase (TIM): tpiA (ACIU1A_11335).
* D-Glyceraldehyde 3-phosphate <=> 3-Phospho-D-glyceroyl phosphate. D-Glyceraldehyde 3-phosphate + Orthophosphate + NAD+ <=> 3-Phospho-D-glyceroyl phosphate + NADH + H+ (R01061, EC 1.2.1.12). Catalysed by glyceraldehyde 3-phosphate dehydrogenase (phosphorylating): gap (ACIU1A_25285).
* D-Ribose 5-phosphate <=> D-Ribulose 5-phosphate (R01056, EC 5.3.1.6). Catalysed by ribose 5-phosphate isomerase A: rpiA (ACIU1A_11125).
* D-Glyceraldehyde 3-phosphate + Sedoheptulose 7-phosphate <=> D-Erythrose 4-phosphate + D-Fructose 6-phosphate. Sedoheptulose 7-phosphate + D-Glyceraldehyde 3-phosphate <=> D-Erythrose 4-phosphate + D-Fructose 6-phosphate (R08575, EC 2.2.1.2). Catalysed by transaldolase: fsa (ACIU1A_26380).
* D-Fructose 6-phosphate <=> D-Fructose 1,6-bisphosphate. D-Fructose 1,6-bisphosphate + H2O <=> D-Fructose 6-phosphate + Orthophosphate (R00762, EC 3.1.3.11). Catalysed by fructose-1,6-bisphosphatase II / sedoheptulose-1,7-bisphosphatase: glpX (ACIU1A_12545).
* 2-Oxoadipate <=> Glutaryl-CoA. 2-Oxoadipate + CoA + NAD+ <=> Glutaryl-CoA + CO2 + NADH + H+ (R01933, EC 1.2.1.-). Catalysed by dihydrolipoyl dehydrogenase: lpdA; 2-oxoglutarate dehydrogenase E2 component (dihydrolipoamide succinyltransferase): odhB.
* Indole <=> L-Tryptophan. L-Serine + Indole <=> L-Tryptophan + H2O (R00674, EC 4.2.1.20). Catalysed by tryptophan synthase alpha chain: trpA.
* L-Arginine <=> Urea + L-Ornithine. L-Arginine + H2O <=> L-Ornithine + Urea (R00551, EC 3.5.3.1). Catalysed by arginase: rocF (ACIU1A_16980).
* L-Arginine <=> L-Citrulline. L-Arginine + H2O <=> L-Citrulline + Ammonia (R00552, EC 3.5.3.6). Catalysed by arginine deiminase: arcA (ACIU1A_17210).
* Agmatine <=> Putrescine. Agmatine + H2O <=> Putrescine + Urea (R01157, EC 3.5.3.11). Catalysed by agmatinase: speB (ACIU1A_08870).
* (S)-Malate <=> Fumarate. (S)-Malate <=> Fumarate + H2O (R01082, EC 4.2.1.2). Catalysed by fumarate hydratase, class II: fumC (ACIU1A_07835).
* alpha-D-Glucose 6-phosphate <=> beta-D-Glucose 6-phosphate (R02739, EC 5.3.1.9). Catalysed by glucose-6-phosphate isomerase: pgi (ACIU1A_31125).
* beta-D-Glucose 6-phosphate <=> D-Glucono-1,5-lactone 6-phosphate. beta-D-Glucose 6-phosphate + NADP+ <=> D-Glucono-1,5-lactone 6-phosphate + NADPH + H+ (R02736, EC 1.1.1.363, 1.1.1.49). Catalysed by glucose-6-phosphate 1-dehydrogenase: zwf (ACIU1A_20230), zwf (ACIU1A_26960).
* D-Glucono-1,5-lactone 6-phosphate <=> 6-Phospho-D-gluconate. D-Glucono-1,5-lactone 6-phosphate + H2O <=> 6-Phospho-D-gluconate (R02035, EC 3.1.1.31). Catalysed by 6-phosphogluconolactonase: pgl (ACIU1A_20235).
* 6-Phospho-D-gluconate <=> D-Ribulose 5-phosphate. 6-Phospho-D-gluconate + NADP+ <=> D-Ribulose 5-phosphate + CO2 + NADPH + H+ (R01528, EC 1.1.1.44). Catalysed by 6-phosphogluconate dehydrogenase: gndA (ACIU1A_23695), gnd (ACIU1A_26965).
* 6-Phospho-D-gluconate <=> D-Ribulose 5-phosphate. 6-Phospho-D-gluconate + NAD+ <=> D-Ribulose 5-phosphate + CO2 + NADH + H+ (R10221, EC 1.1.1.343). Catalysed by 6-phosphogluconate dehydrogenase: gndA, gnd.
* beta-D-Glucose 6-phosphate <=> D-Glucono-1,5-lactone 6-phosphate. beta-D-Glucose 6-phosphate + NAD+ <=> D-Glucono-1,5-lactone 6-phosphate + NADH + H+ (R10907, EC 1.1.1.363). Catalysed by glucose-6-phosphate 1-dehydrogenase: zwf.
* alpha-D-Glucose 6-phosphate <=> beta-D-Fructose 6-phosphate (R02740, EC 5.3.1.9). Catalysed by glucose-6-phosphate isomerase: pgi.
* alpha-D-Glucose 6-phosphate <=> D-Fructose 6-phosphate (R13199, EC 5.3.1.9). Catalysed by glucose-6-phosphate isomerase: pgi.
* D-Glucose 6-phosphate <=> D-Fructose 6-phosphate (R00771, EC 5.3.1.9). Catalysed by glucose-6-phosphate isomerase: pgi.
* myo-Inositol <=> 2,4,6/3,5-Pentahydroxycyclohexanone. myo-Inositol + NAD+ <=> 2,4,6/3,5-Pentahydroxycyclohexanone + NADH + H+ (R01183, EC 1.1.1.18). Catalysed by myo-inositol 2-dehydrogenase / D-chiro-inositol 1-dehydrogenase: iolG (ACIU1A_29635).
* Starch <=> D-Glucose 1-phosphate. Starch + Orthophosphate <=> Amylose + D-Glucose 1-phosphate (R02111, EC 2.4.1.1). Catalysed by glycogen phosphorylase: ACIU1A_06435.
* Succinate <=> Succinyl-CoA. ATP + Succinate + CoA <=> ADP + Orthophosphate + Succinyl-CoA (R00405, EC 6.2.1.5). Catalysed by succinyl-CoA synthetase alpha subunit: sucD (ACIU1A_26650); succinyl-CoA synthetase beta subunit: sucC (ACIU1A_26625).
* Succinate <=> Fumarate. Quinone + Succinate <=> Hydroquinone + Fumarate (R02164, EC 1.3.5.1). Catalysed by succinate dehydrogenase flavoprotein subunit: sdhA (ACIU1A_26770); succinate dehydrogenase membrane anchor subunit: sdhD (ACIU1A_26765).
* IMP <=> 1-(5'-Phosphoribosyl)-5-formamido-4-imidazolecarboxamide. IMP + H2O <=> 1-(5'-Phosphoribosyl)-5-formamido-4-imidazolecarboxamide (R01127, EC 3.5.4.10). Catalysed by phosphoribosylaminoimidazolecarboxamide formyltransferase / IMP cyclohydrolase: purH (ACIU1A_26485).
* Xanthosine 5'-phosphate <=> Xanthine. Xanthosine 5'-phosphate + Diphosphate <=> Xanthine + 5-Phospho-alpha-D-ribose 1-diphosphate (R02142, EC 2.4.2.22, 2.4.2.8). Catalysed by hypoxanthine phosphoribosyltransferase: hpt (ACIU1A_24515); xanthine phosphoribosyltransferase: gpt (ACIU1A_09950).
* Xanthosine 5'-phosphate <=> Xanthosine. Xanthosine 5'-phosphate + H2O <=> Xanthosine + Orthophosphate (R02719, EC 3.1.3.5). Catalysed by 5'/3'-nucleotidase: surE (ACIU1A_12865).
* Sulfate <=> Adenylyl sulfate. ATP + Sulfate <=> Diphosphate + Adenylyl sulfate (R00529, EC 2.7.7.4). Catalysed by bifunctional enzyme CysN/CysC: cysN (ACIU1A_06390); sulfate adenylyltransferase subunit 2: cysD (ACIU1A_06385).
* N-Acetylornithine <=> L-Ornithine. N-Acetylornithine + H2O <=> Acetate + L-Ornithine (R00669, EC 3.5.1.16). Catalysed by acetylornithine deacetylase: ACIU1A_04825.
* 5-Phosphoribosylamine <=> 5-Phospho-alpha-D-ribose 1-diphosphate. 5-Phosphoribosylamine + Diphosphate + L-Glutamate <=> L-Glutamine + 5-Phospho-alpha-D-ribose 1-diphosphate + H2O (R01072, EC 2.4.2.14). Catalysed by amidophosphoribosyltransferase: purF (ACIU1A_07325).
* beta-D-Glucose <=> beta-D-Glucose 6-phosphate. Polyphosphate + beta-D-Glucose <=> Polyphosphate + beta-D-Glucose 6-phosphate (R02187, EC 2.7.1.63). Catalysed by polyphosphate glucokinase: ACIU1A_26955.
* alpha-D-Glucose <=> alpha-D-Glucose 6-phosphate. Polyphosphate + alpha-D-Glucose <=> Polyphosphate + alpha-D-Glucose 6-phosphate (R02189, EC 2.7.1.63). Catalysed by polyphosphate glucokinase: ACIU1A_26955.
* 5'-Phosphoribosyl-N-formylglycinamide <=> 2-(Formamido)-N1-(5'-phosphoribosyl)acetamidine. ATP + 5'-Phosphoribosyl-N-formylglycinamide + L-Glutamine + H2O <=> ADP + Orthophosphate + 2-(Formamido)-N1-(5'-phosphoribosyl)acetamidine + L-Glutamate (R04463, EC 6.3.5.3). Catalysed by phosphoribosylformylglycinamidine synthase subunit PurS: purS (ACIU1A_09715); phosphoribosylformylglycinamidine synthase subunit PurQ / glutaminase: purQ; phosphoribosylformylglycinamidine synthase subunit PurL: purL (ACIU1A_09680).
* 2-(Formamido)-N1-(5'-phosphoribosyl)acetamidine <=> Aminoimidazole ribotide. ATP + 2-(Formamido)-N1-(5'-phosphoribosyl)acetamidine <=> ADP + Orthophosphate + Aminoimidazole ribotide (R04208, EC 6.3.3.1). Catalysed by phosphoribosylformylglycinamidine cyclo-ligase: purM (ACIU1A_07690).
* 1-(5'-Phosphoribosyl)-5-amino-4-imidazolecarboxamide <=> 1-(5'-Phosphoribosyl)-5-formamido-4-imidazolecarboxamide. 10-Formyltetrahydrofolate + 1-(5'-Phosphoribosyl)-5-amino-4-imidazolecarboxamide <=> Tetrahydrofolate + 1-(5'-Phosphoribosyl)-5-formamido-4-imidazolecarboxamide (R04560, EC 2.1.2.3). Catalysed by phosphoribosylaminoimidazolecarboxamide formyltransferase / IMP cyclohydrolase: purH.
* 2-Octaprenyl-3-methyl-5-hydroxy-6-methoxy-1,4-benzoquinone <=> Ubiquinone-8. 2-Octaprenyl-3-methyl-5-hydroxy-6-methoxy-1,4-benzoquinone + S-Adenosyl-L-methionine <=> Ubiquinone-8 + S-Adenosyl-L-homocysteine (R05614, EC 2.1.1.64). Catalysed by 2-polyprenyl-6-hydroxyphenyl methylase / 3-demethylubiquinone-9 3-methyltransferase: ubiG.
* UDP-glucose <=> D-Glucose 1-phosphate. UTP + D-Glucose 1-phosphate <=> Diphosphate + UDP-glucose (R00289, EC 2.7.7.9). Catalysed by UTP--glucose-1-phosphate uridylyltransferase: ACIU1A_30695.
* Enzyme N6-(dihydrolipoyl)lysine + NAD+ <=> Enzyme N6-(lipoyl)lysine + NADH + H+ (R07618, EC 1.8.1.4). Catalysed by dihydrolipoyl dehydrogenase: lpdA.

Other genes on the map
* ppdK (ACIU1A_06160): pyruvate, orthophosphate dikinase [K01006; EC 2.7.9.1]

The pathway described above: Biosynthesis of secondary metabolites - Mesorhizobium maamorense
KEGG pathway meor01110
Class: Pathway map

Modules complete in this genome
* Tryptophan biosynthesis, chorismate => tryptophan (M00023)
* Histidine biosynthesis, PRPP => histidine (M00026)
* Glyoxylate cycle (M00012)
